Organism: Homo sapiens

Pathways:
Cardiolipin Biosynthesis CL(i-12:0/i-16:0/a-25:0/a-15:0) (SMP52447); Cardiolipin Biosynthesis CL(i-12:0/i-16:0/a-25:0/a-17:0) (SMP52448); Cardiolipin Biosynthesis CL(i-12:0/i-16:0/a-25:0/a-21:0) (SMP52449); Cardiolipin Biosynthesis CL(i-12:0/i-16:0/a-25:0/a-25:0) (SMP52450); Cardiolipin Biosynthesis CL(i-12:0/i-16:0/a-25:0/i-12:0) (SMP52451); Cardiolipin Biosynthesis CL(i-12:0/i-16:0/a-25:0/i-14:0) (SMP52452); Cardiolipin Biosynthesis CL(i-12:0/i-16:0/a-25:0/i-15:0) (SMP52453); Cardiolipin Biosynthesis CL(i-12:0/i-16:0/a-25:0/i-16:0) (SMP52454); Cardiolipin Biosynthesis CL(i-12:0/i-16:0/a-25:0/i-17:0) (SMP52455); Cardiolipin Biosynthesis CL(i-12:0/i-16:0/a-25:0/i-18:0) (SMP52456); Cardiolipin Biosynthesis CL(i-12:0/i-16:0/a-25:0/i-19:0) (SMP52457); Cardiolipin Biosynthesis CL(i-12:0/i-16:0/a-25:0/i-20:0) (SMP52458); Cardiolipin Biosynthesis CL(i-12:0/i-16:0/a-25:0/i-21:0) (SMP52459); Cardiolipin Biosynthesis CL(i-12:0/i-16:0/a-25:0/i-22:0) (SMP52460); Cardiolipin Biosynthesis CL(i-12:0/i-16:0/a-25:0/i-24:0) (SMP52461); Cardiolipin Biosynthesis CL(i-12:0/i-16:0/i-12:0/18:2(9Z,11Z)) (SMP52462); Cardiolipin Biosynthesis CL(i-12:0/i-16:0/i-12:0/a-13:0) (SMP52463); Cardiolipin Biosynthesis CL(i-12:0/i-16:0/i-12:0/a-15:0) (SMP52464); Cardiolipin Biosynthesis CL(i-12:0/i-16:0/i-12:0/a-17:0) (SMP52465); Cardiolipin Biosynthesis CL(i-12:0/i-16:0/i-12:0/a-21:0) (SMP52466); Cardiolipin Biosynthesis CL(i-12:0/i-16:0/i-12:0/a-25:0) (SMP52467); Cardiolipin Biosynthesis CL(i-12:0/i-16:0/i-12:0/i-12:0) (SMP52468); Cardiolipin Biosynthesis CL(i-12:0/i-16:0/i-12:0/i-13:0) (SMP52469); Cardiolipin Biosynthesis CL(i-12:0/i-16:0/i-12:0/i-14:0) (SMP52470); Cardiolipin Biosynthesis CL(i-12:0/i-16:0/i-12:0/i-15:0) (SMP52471); Cardiolipin Biosynthesis CL(i-12:0/i-16:0/i-12:0/i-16:0) (SMP52472); Cardiolipin Biosynthesis CL(i-12:0/i-16:0/i-12:0/i-17:0) (SMP52473); Cardiolipin Biosynthesis CL(i-12:0/i-16:0/i-12:0/i-18:0) (SMP52474); Cardiolipin Biosynthesis CL(i-12:0/i-16:0/i-12:0/i-19:0) (SMP52475); Cardiolipin Biosynthesis CL(i-12:0/i-16:0/i-12:0/i-20:0) (SMP52476); Cardiolipin Biosynthesis CL(i-12:0/i-16:0/i-12:0/i-21:0) (SMP52477); Cardiolipin Biosynthesis CL(i-12:0/i-16:0/i-12:0/i-22:0) (SMP52478); Cardiolipin Biosynthesis CL(i-12:0/i-16:0/i-12:0/i-24:0) (SMP52479); Cardiolipin Biosynthesis CL(i-12:0/i-16:0/i-13:0/18:2(9Z,11Z)) (SMP52480); Cardiolipin Biosynthesis CL(i-12:0/i-16:0/i-13:0/a-13:0) (SMP52481); Cardiolipin Biosynthesis CL(i-12:0/i-16:0/i-13:0/a-15:0) (SMP52482); Cardiolipin Biosynthesis CL(i-12:0/i-16:0/i-13:0/a-17:0) (SMP52483); Cardiolipin Biosynthesis CL(i-12:0/i-16:0/i-13:0/a-21:0) (SMP52484); Cardiolipin Biosynthesis CL(i-12:0/i-16:0/i-13:0/a-25:0) (SMP52485); Cardiolipin Biosynthesis CL(i-12:0/i-16:0/i-13:0/i-12:0) (SMP52486); Cardiolipin Biosynthesis CL(i-12:0/i-16:0/i-13:0/i-13:0) (SMP52487); Cardiolipin Biosynthesis CL(i-12:0/i-16:0/i-13:0/i-14:0) (SMP52488); Cardiolipin Biosynthesis CL(i-12:0/i-16:0/i-13:0/i-15:0) (SMP52489); Cardiolipin Biosynthesis CL(i-12:0/i-16:0/i-13:0/i-16:0) (SMP52490); Cardiolipin Biosynthesis CL(i-12:0/i-16:0/i-13:0/i-17:0) (SMP52491); Cardiolipin Biosynthesis CL(i-12:0/i-16:0/i-13:0/i-18:0) (SMP52492); Cardiolipin Biosynthesis CL(i-12:0/i-16:0/i-13:0/i-19:0) (SMP52493); Cardiolipin Biosynthesis CL(i-12:0/i-16:0/i-13:0/i-20:0) (SMP52494); Cardiolipin Biosynthesis CL(i-12:0/i-16:0/i-13:0/i-21:0) (SMP52495); Cardiolipin Biosynthesis CL(i-12:0/i-16:0/i-13:0/i-22:0) (SMP52496); Cardiolipin Biosynthesis CL(i-12:0/i-16:0/i-13:0/i-24:0) (SMP52497); Cardiolipin Biosynthesis CL(i-12:0/i-16:0/i-14:0/18:2(9Z,11Z)) (SMP52498); Cardiolipin Biosynthesis CL(i-12:0/i-16:0/i-14:0/a-13:0) (SMP52499); Cardiolipin Biosynthesis CL(i-12:0/i-16:0/i-14:0/a-15:0) (SMP52500); Cardiolipin Biosynthesis CL(i-12:0/i-16:0/i-14:0/a-17:0) (SMP52501); Cardiolipin Biosynthesis CL(i-12:0/i-16:0/i-14:0/a-21:0) (SMP52502); Cardiolipin Biosynthesis CL(i-12:0/i-16:0/i-14:0/a-25:0) (SMP52503); Cardiolipin Biosynthesis CL(i-12:0/i-16:0/i-14:0/i-12:0) (SMP52504); Cardiolipin Biosynthesis CL(i-12:0/i-16:0/i-14:0/i-13:0) (SMP52505); Cardiolipin Biosynthesis CL(i-12:0/i-16:0/i-14:0/i-14:0) (SMP52506); Cardiolipin Biosynthesis CL(i-12:0/i-16:0/i-14:0/i-15:0) (SMP52507); Cardiolipin Biosynthesis CL(i-12:0/i-16:0/i-14:0/i-16:0) (SMP52508); Cardiolipin Biosynthesis CL(i-12:0/i-16:0/i-14:0/i-17:0) (SMP52509); Cardiolipin Biosynthesis CL(i-12:0/i-16:0/i-14:0/i-18:0) (SMP52510); Cardiolipin Biosynthesis CL(i-12:0/i-16:0/i-14:0/i-19:0) (SMP52511); Cardiolipin Biosynthesis CL(i-12:0/i-16:0/i-14:0/i-20:0) (SMP52512); Cardiolipin Biosynthesis CL(i-12:0/i-16:0/i-14:0/i-21:0) (SMP52513); Cardiolipin Biosynthesis CL(i-12:0/i-16:0/i-14:0/i-22:0) (SMP52514); Cardiolipin Biosynthesis CL(i-12:0/i-16:0/i-14:0/i-24:0) (SMP52515); Cardiolipin Biosynthesis CL(i-12:0/i-16:0/i-15:0/18:2(9Z,11Z)) (SMP52516); Cardiolipin Biosynthesis CL(i-12:0/i-16:0/i-15:0/a-13:0) (SMP52517); Cardiolipin Biosynthesis CL(i-12:0/i-16:0/i-15:0/a-15:0) (SMP52518); Cardiolipin Biosynthesis CL(i-12:0/i-16:0/i-15:0/a-17:0) (SMP52519); Cardiolipin Biosynthesis CL(i-12:0/i-16:0/i-15:0/a-21:0) (SMP52520); Cardiolipin Biosynthesis CL(i-12:0/i-16:0/i-15:0/a-25:0) (SMP52521); Cardiolipin Biosynthesis CL(i-12:0/i-16:0/i-15:0/i-12:0) (SMP52522); Cardiolipin Biosynthesis CL(i-12:0/i-16:0/i-15:0/i-13:0) (SMP52523); Cardiolipin Biosynthesis CL(i-12:0/i-16:0/i-15:0/i-14:0) (SMP52524); Cardiolipin Biosynthesis CL(i-12:0/i-16:0/i-15:0/i-15:0) (SMP52525); Cardiolipin Biosynthesis CL(i-12:0/i-16:0/i-15:0/i-16:0) (SMP52526); Cardiolipin Biosynthesis CL(i-12:0/i-16:0/i-15:0/i-17:0) (SMP52527); Cardiolipin Biosynthesis CL(i-12:0/i-16:0/i-15:0/i-18:0) (SMP52528); Cardiolipin Biosynthesis CL(i-12:0/i-16:0/i-15:0/i-19:0) (SMP52529); Cardiolipin Biosynthesis CL(i-12:0/i-16:0/i-15:0/i-20:0) (SMP52530); Cardiolipin Biosynthesis CL(i-12:0/i-16:0/i-15:0/i-21:0) (SMP52531); Cardiolipin Biosynthesis CL(i-12:0/i-16:0/i-15:0/i-22:0) (SMP52532); Cardiolipin Biosynthesis CL(i-12:0/i-16:0/i-15:0/i-24:0) (SMP52533); Cardiolipin Biosynthesis CL(i-12:0/i-16:0/i-16:0/18:2(9Z,11Z)) (SMP52534); Cardiolipin Biosynthesis CL(i-12:0/i-16:0/i-16:0/a-13:0) (SMP52535); Cardiolipin Biosynthesis CL(i-12:0/i-16:0/i-16:0/a-15:0) (SMP52536); Cardiolipin Biosynthesis CL(i-12:0/i-16:0/i-16:0/a-17:0) (SMP52537); Cardiolipin Biosynthesis CL(i-12:0/i-16:0/i-16:0/a-21:0) (SMP52538); Cardiolipin Biosynthesis CL(i-12:0/i-16:0/i-16:0/a-25:0) (SMP52539); Cardiolipin Biosynthesis CL(i-12:0/i-16:0/i-16:0/i-12:0) (SMP52540); Cardiolipin Biosynthesis CL(i-12:0/i-16:0/i-16:0/i-13:0) (SMP52541); Cardiolipin Biosynthesis CL(i-12:0/i-16:0/i-16:0/i-14:0) (SMP52542); Cardiolipin Biosynthesis CL(i-12:0/i-16:0/i-16:0/i-15:0) (SMP52543); Cardiolipin Biosynthesis CL(i-12:0/i-16:0/i-16:0/i-16:0) (SMP52544); Cardiolipin Biosynthesis CL(i-12:0/i-16:0/i-16:0/i-17:0) (SMP52545); Cardiolipin Biosynthesis CL(i-12:0/i-16:0/i-16:0/i-18:0) (SMP52546); Cardiolipin Biosynthesis CL(i-12:0/i-16:0/i-16:0/i-19:0) (SMP52547); Cardiolipin Biosynthesis CL(i-12:0/i-16:0/i-16:0/i-20:0) (SMP52548); Cardiolipin Biosynthesis CL(i-12:0/i-16:0/i-16:0/i-21:0) (SMP52549); Cardiolipin Biosynthesis CL(i-12:0/i-16:0/i-16:0/i-22:0) (SMP52550); Cardiolipin Biosynthesis CL(i-12:0/i-16:0/i-16:0/i-24:0) (SMP52551); Cardiolipin Biosynthesis CL(i-12:0/i-16:0/i-17:0/18:2(9Z,11Z)) (SMP52552); Cardiolipin Biosynthesis CL(i-12:0/i-16:0/i-17:0/a-13:0) (SMP52553); Cardiolipin Biosynthesis CL(i-12:0/i-16:0/i-17:0/a-15:0) (SMP52554); Cardiolipin Biosynthesis CL(i-12:0/i-16:0/i-17:0/a-17:0) (SMP52555); Cardiolipin Biosynthesis CL(i-12:0/i-16:0/i-17:0/a-21:0) (SMP52556); Cardiolipin Biosynthesis CL(i-12:0/i-16:0/i-17:0/a-25:0) (SMP52557); Cardiolipin Biosynthesis CL(i-12:0/i-16:0/i-17:0/i-12:0) (SMP52558); Cardiolipin Biosynthesis CL(i-12:0/i-16:0/i-17:0/i-13:0) (SMP52559); Cardiolipin Biosynthesis CL(i-12:0/i-16:0/i-17:0/i-14:0) (SMP52560); Cardiolipin Biosynthesis CL(i-12:0/i-16:0/i-17:0/i-16:0) (SMP52561); Cardiolipin Biosynthesis CL(i-12:0/i-16:0/i-17:0/i-17:0) (SMP52562); Cardiolipin Biosynthesis CL(i-12:0/i-16:0/i-17:0/i-18:0) (SMP52563); Cardiolipin Biosynthesis CL(i-12:0/i-16:0/i-17:0/i-19:0) (SMP52564); Cardiolipin Biosynthesis CL(i-12:0/i-16:0/i-17:0/i-20:0) (SMP52565); Cardiolipin Biosynthesis CL(i-12:0/i-16:0/i-17:0/i-21:0) (SMP52566); Cardiolipin Biosynthesis CL(i-12:0/i-16:0/i-17:0/i-22:0) (SMP52567); Cardiolipin Biosynthesis CL(i-12:0/i-16:0/i-17:0/i-24:0) (SMP52568); Cardiolipin Biosynthesis CL(i-12:0/i-16:0/i-18:0/18:2(9Z,11Z)) (SMP52569); Cardiolipin Biosynthesis CL(i-12:0/i-16:0/i-18:0/a-13:0) (SMP52570); Cardiolipin Biosynthesis CL(i-12:0/i-16:0/i-18:0/a-15:0) (SMP52571); Cardiolipin Biosynthesis CL(i-12:0/i-16:0/i-18:0/a-17:0) (SMP52572); Cardiolipin Biosynthesis CL(i-12:0/i-16:0/i-18:0/a-21:0) (SMP52573); Cardiolipin Biosynthesis CL(i-12:0/i-16:0/i-18:0/a-25:0) (SMP52574); Cardiolipin Biosynthesis CL(i-12:0/i-16:0/i-18:0/i-12:0) (SMP52575); Cardiolipin Biosynthesis CL(i-12:0/i-16:0/i-18:0/i-13:0) (SMP52576); Cardiolipin Biosynthesis CL(i-12:0/i-16:0/i-18:0/i-14:0) (SMP52577); Cardiolipin Biosynthesis CL(i-12:0/i-16:0/i-18:0/i-15:0) (SMP52578); Cardiolipin Biosynthesis CL(i-12:0/i-16:0/i-18:0/i-16:0) (SMP52579); Cardiolipin Biosynthesis CL(i-12:0/i-16:0/i-18:0/i-17:0) (SMP52580); Cardiolipin Biosynthesis CL(i-12:0/i-16:0/i-18:0/i-18:0) (SMP52581); Cardiolipin Biosynthesis CL(i-12:0/i-16:0/i-18:0/i-19:0) (SMP52582); Cardiolipin Biosynthesis CL(i-12:0/i-16:0/i-18:0/i-20:0) (SMP52583); Cardiolipin Biosynthesis CL(i-12:0/i-16:0/i-18:0/i-21:0) (SMP52584); Cardiolipin Biosynthesis CL(i-12:0/i-16:0/i-18:0/i-22:0) (SMP52585); Cardiolipin Biosynthesis CL(i-12:0/i-16:0/i-18:0/i-24:0) (SMP52586); Cardiolipin Biosynthesis CL(i-12:0/i-16:0/i-19:0/18:2(9Z,11Z)) (SMP52587); Cardiolipin Biosynthesis CL(i-12:0/i-16:0/i-19:0/a-13:0) (SMP52588); Cardiolipin Biosynthesis CL(i-12:0/i-16:0/i-19:0/a-15:0) (SMP52589); Cardiolipin Biosynthesis CL(i-12:0/i-16:0/i-19:0/a-17:0) (SMP52590); Cardiolipin Biosynthesis CL(i-12:0/i-16:0/i-19:0/a-21:0) (SMP52591); Cardiolipin Biosynthesis CL(i-12:0/i-16:0/i-19:0/a-25:0) (SMP52592); Cardiolipin Biosynthesis CL(i-12:0/i-16:0/i-19:0/i-12:0) (SMP52593); Cardiolipin Biosynthesis CL(i-12:0/i-16:0/i-19:0/i-13:0) (SMP52594); Cardiolipin Biosynthesis CL(i-12:0/i-16:0/i-19:0/i-14:0) (SMP52595); Cardiolipin Biosynthesis CL(i-12:0/i-16:0/i-19:0/i-15:0) (SMP52596); Cardiolipin Biosynthesis CL(i-12:0/i-16:0/i-19:0/i-16:0) (SMP52597); Cardiolipin Biosynthesis CL(i-12:0/i-16:0/i-19:0/i-17:0) (SMP52598); Cardiolipin Biosynthesis CL(i-12:0/i-16:0/i-19:0/i-18:0) (SMP52599); Cardiolipin Biosynthesis CL(i-12:0/i-16:0/i-19:0/i-19:0) (SMP52600); Cardiolipin Biosynthesis CL(i-12:0/i-16:0/i-19:0/i-20:0) (SMP52601); Cardiolipin Biosynthesis CL(i-12:0/i-16:0/i-19:0/i-21:0) (SMP52602); Cardiolipin Biosynthesis CL(i-12:0/i-16:0/i-19:0/i-22:0) (SMP52603); Cardiolipin Biosynthesis CL(i-12:0/i-16:0/i-19:0/i-24:0) (SMP52604); Cardiolipin Biosynthesis CL(i-12:0/i-16:0/i-20:0/18:2(9Z,11Z)) (SMP52605); Cardiolipin Biosynthesis CL(i-12:0/i-16:0/i-20:0/a-13:0) (SMP52606); Cardiolipin Biosynthesis CL(i-12:0/i-16:0/i-20:0/a-15:0) (SMP52607); Cardiolipin Biosynthesis CL(i-12:0/i-16:0/i-20:0/a-17:0) (SMP52608); Cardiolipin Biosynthesis CL(i-12:0/i-16:0/i-20:0/a-21:0) (SMP52609); Cardiolipin Biosynthesis CL(i-12:0/i-16:0/i-20:0/a-25:0) (SMP52610); Cardiolipin Biosynthesis CL(i-12:0/i-16:0/i-20:0/i-12:0) (SMP52611); Cardiolipin Biosynthesis CL(i-12:0/i-16:0/i-20:0/i-13:0) (SMP52612); Cardiolipin Biosynthesis CL(i-12:0/i-16:0/i-20:0/i-14:0) (SMP52613); Cardiolipin Biosynthesis CL(i-12:0/i-16:0/i-20:0/i-15:0) (SMP52614); Cardiolipin Biosynthesis CL(i-12:0/i-16:0/i-20:0/i-16:0) (SMP52615); Cardiolipin Biosynthesis CL(i-12:0/i-16:0/i-20:0/i-17:0) (SMP52616); Cardiolipin Biosynthesis CL(i-12:0/i-16:0/i-20:0/i-18:0) (SMP52617); Cardiolipin Biosynthesis CL(i-12:0/i-16:0/i-20:0/i-19:0) (SMP52618); Cardiolipin Biosynthesis CL(i-12:0/i-16:0/i-20:0/i-20:0) (SMP52619); Cardiolipin Biosynthesis CL(i-12:0/i-16:0/i-20:0/i-21:0) (SMP52620); Cardiolipin Biosynthesis CL(i-12:0/i-16:0/i-20:0/i-22:0) (SMP52621); Cardiolipin Biosynthesis CL(i-12:0/i-16:0/i-20:0/i-24:0) (SMP52622); Cardiolipin Biosynthesis CL(i-12:0/i-16:0/i-21:0/18:2(9Z,11Z)) (SMP52623); Cardiolipin Biosynthesis CL(i-12:0/i-16:0/i-21:0/a-13:0) (SMP52624); Cardiolipin Biosynthesis CL(i-12:0/i-16:0/i-21:0/a-15:0) (SMP52625); Cardiolipin Biosynthesis CL(i-12:0/i-16:0/i-21:0/a-17:0) (SMP52627); Cardiolipin Biosynthesis CL(i-12:0/i-16:0/i-21:0/a-21:0) (SMP52628); Cardiolipin Biosynthesis CL(i-12:0/i-16:0/i-21:0/a-25:0) (SMP52629); Cardiolipin Biosynthesis CL(i-12:0/i-16:0/i-21:0/i-12:0) (SMP52630); Cardiolipin Biosynthesis CL(i-12:0/i-16:0/i-21:0/i-13:0) (SMP52631); Cardiolipin Biosynthesis CL(i-12:0/i-16:0/i-21:0/i-14:0) (SMP52632); Cardiolipin Biosynthesis CL(i-12:0/i-16:0/i-21:0/i-15:0) (SMP52633); Cardiolipin Biosynthesis CL(i-12:0/i-16:0/i-21:0/i-16:0) (SMP52634); Cardiolipin Biosynthesis CL(i-12:0/i-16:0/i-21:0/i-17:0) (SMP52635); Cardiolipin Biosynthesis CL(i-12:0/i-16:0/i-21:0/i-18:0) (SMP52636); Cardiolipin Biosynthesis CL(i-12:0/i-16:0/i-21:0/i-19:0) (SMP52637); Cardiolipin Biosynthesis CL(i-12:0/i-16:0/i-21:0/i-20:0) (SMP52638); Cardiolipin Biosynthesis CL(i-12:0/i-16:0/i-21:0/i-21:0) (SMP52639); Cardiolipin Biosynthesis CL(i-12:0/i-16:0/i-21:0/i-22:0) (SMP52640); Cardiolipin Biosynthesis CL(i-12:0/i-16:0/i-21:0/i-24:0) (SMP52641); Cardiolipin Biosynthesis CL(i-12:0/i-16:0/i-22:0/18:2(9Z,11Z)) (SMP52642); Cardiolipin Biosynthesis CL(i-12:0/i-16:0/i-22:0/a-13:0) (SMP52643); Cardiolipin Biosynthesis CL(i-12:0/i-16:0/i-22:0/a-15:0) (SMP52644); Cardiolipin Biosynthesis CL(i-12:0/i-16:0/i-22:0/a-17:0) (SMP52645); Cardiolipin Biosynthesis CL(i-12:0/i-16:0/i-22:0/a-21:0) (SMP52646); Cardiolipin Biosynthesis CL(i-12:0/i-16:0/i-22:0/a-25:0) (SMP52647); Cardiolipin Biosynthesis CL(i-12:0/i-16:0/i-22:0/i-12:0) (SMP52648); Cardiolipin Biosynthesis CL(i-12:0/i-16:0/i-22:0/i-13:0) (SMP52649); Cardiolipin Biosynthesis CL(i-12:0/i-16:0/i-22:0/i-14:0) (SMP52650); Cardiolipin Biosynthesis CL(i-12:0/i-16:0/i-22:0/i-15:0) (SMP52651); Cardiolipin Biosynthesis CL(i-12:0/i-16:0/i-22:0/i-16:0) (SMP52652); Cardiolipin Biosynthesis CL(i-12:0/i-16:0/i-22:0/i-17:0) (SMP52653); Cardiolipin Biosynthesis CL(i-12:0/i-16:0/i-22:0/i-18:0) (SMP52654); Cardiolipin Biosynthesis CL(i-12:0/i-16:0/i-22:0/i-19:0) (SMP52655); Cardiolipin Biosynthesis CL(i-12:0/i-16:0/i-22:0/i-20:0) (SMP52656); Cardiolipin Biosynthesis CL(i-12:0/i-16:0/i-22:0/i-21:0) (SMP52657); Cardiolipin Biosynthesis CL(i-12:0/i-16:0/i-22:0/i-22:0) (SMP52658); Cardiolipin Biosynthesis CL(i-12:0/i-16:0/i-22:0/i-24:0) (SMP52659); Cardiolipin Biosynthesis CL(i-12:0/i-16:0/i-24:0/18:2(9Z,11Z)) (SMP52660); Cardiolipin Biosynthesis CL(i-12:0/i-16:0/i-24:0/a-13:0) (SMP52661); Cardiolipin Biosynthesis CL(i-12:0/i-16:0/i-24:0/a-15:0) (SMP52662); Cardiolipin Biosynthesis CL(i-12:0/i-16:0/i-24:0/a-17:0) (SMP52663); Cardiolipin Biosynthesis CL(i-12:0/i-16:0/i-24:0/a-21:0) (SMP52664); Cardiolipin Biosynthesis CL(i-12:0/i-16:0/i-24:0/a-25:0) (SMP52665); Cardiolipin Biosynthesis CL(i-12:0/i-16:0/i-24:0/i-12:0) (SMP52666); Cardiolipin Biosynthesis CL(i-12:0/i-16:0/i-24:0/i-13:0) (SMP52667); Cardiolipin Biosynthesis CL(i-12:0/i-16:0/i-24:0/i-14:0) (SMP52668); Cardiolipin Biosynthesis CL(i-12:0/i-16:0/i-24:0/i-15:0) (SMP52669); Cardiolipin Biosynthesis CL(i-12:0/i-16:0/i-24:0/i-16:0) (SMP52670); Cardiolipin Biosynthesis CL(i-12:0/i-16:0/i-24:0/i-17:0) (SMP52671); Cardiolipin Biosynthesis CL(i-12:0/i-16:0/i-24:0/i-18:0) (SMP52672); Cardiolipin Biosynthesis CL(i-12:0/i-16:0/i-24:0/i-19:0) (SMP52673); Cardiolipin Biosynthesis CL(i-12:0/i-16:0/i-24:0/i-20:0) (SMP52674); Cardiolipin Biosynthesis CL(i-12:0/i-16:0/i-24:0/i-21:0) (SMP52675); Cardiolipin Biosynthesis CL(i-12:0/i-16:0/i-24:0/i-22:0) (SMP52676); Cardiolipin Biosynthesis CL(i-12:0/i-16:0/i-24:0/i-24:0) (SMP52677); Cardiolipin Biosynthesis CL(i-12:0/i-17:0/18:2(9Z,11Z)/18:2(9Z,11Z)) (SMP52678); Cardiolipin Biosynthesis CL(i-12:0/i-17:0/18:2(9Z,11Z)/a-13:0) (SMP52679); Cardiolipin Biosynthesis CL(i-12:0/i-17:0/18:2(9Z,11Z)/a-15:0) (SMP52680); Cardiolipin Biosynthesis CL(i-12:0/i-17:0/18:2(9Z,11Z)/a-17:0) (SMP52681); Cardiolipin Biosynthesis CL(i-12:0/i-17:0/18:2(9Z,11Z)/a-21:0) (SMP52682); Cardiolipin Biosynthesis CL(i-12:0/i-17:0/18:2(9Z,11Z)/a-25:0) (SMP52683); Cardiolipin Biosynthesis CL(i-12:0/i-17:0/18:2(9Z,11Z)/i-12:0) (SMP52684); Cardiolipin Biosynthesis CL(i-12:0/i-17:0/18:2(9Z,11Z)/i-13:0) (SMP52685); Cardiolipin Biosynthesis CL(i-12:0/i-17:0/18:2(9Z,11Z)/i-14:0) (SMP52686); Cardiolipin Biosynthesis CL(i-12:0/i-17:0/18:2(9Z,11Z)/i-15:0) (SMP52687); Cardiolipin Biosynthesis CL(i-12:0/i-17:0/18:2(9Z,11Z)/i-16:0) (SMP52688); Cardiolipin Biosynthesis CL(i-12:0/i-17:0/18:2(9Z,11Z)/i-17:0) (SMP52689); Cardiolipin Biosynthesis CL(i-12:0/i-17:0/18:2(9Z,11Z)/i-18:0) (SMP52690); Cardiolipin Biosynthesis CL(i-12:0/i-17:0/18:2(9Z,11Z)/i-19:0) (SMP52691); Cardiolipin Biosynthesis CL(i-12:0/i-17:0/18:2(9Z,11Z)/i-20:0) (SMP52692); Cardiolipin Biosynthesis CL(i-12:0/i-17:0/18:2(9Z,11Z)/i-21:0) (SMP52693); Cardiolipin Biosynthesis CL(i-12:0/i-17:0/18:2(9Z,11Z)/i-22:0) (SMP52694); Cardiolipin Biosynthesis CL(i-12:0/i-17:0/18:2(9Z,11Z)/i-24:0) (SMP52695); Cardiolipin Biosynthesis CL(i-12:0/i-17:0/a-13:0/18:2(9Z,11Z)) (SMP52696); Cardiolipin Biosynthesis CL(i-12:0/i-17:0/a-13:0/a-13:0) (SMP52697); Cardiolipin Biosynthesis CL(i-12:0/i-17:0/a-13:0/a-15:0) (SMP52698); Cardiolipin Biosynthesis CL(i-12:0/i-17:0/a-13:0/a-17:0) (SMP52699); Cardiolipin Biosynthesis CL(i-12:0/i-17:0/a-13:0/a-21:0) (SMP52700); Cardiolipin Biosynthesis CL(i-12:0/i-17:0/a-13:0/a-25:0) (SMP52701); Cardiolipin Biosynthesis CL(i-12:0/i-17:0/a-13:0/i-12:0) (SMP52702); Cardiolipin Biosynthesis CL(i-12:0/i-17:0/a-13:0/i-13:0) (SMP52703); Cardiolipin Biosynthesis CL(i-12:0/i-17:0/a-13:0/i-14:0) (SMP52704); Cardiolipin Biosynthesis CL(i-12:0/i-17:0/a-13:0/i-15:0) (SMP52705); Cardiolipin Biosynthesis CL(i-12:0/i-17:0/a-13:0/i-16:0) (SMP52706); Cardiolipin Biosynthesis CL(i-12:0/i-17:0/a-13:0/i-17:0) (SMP52707); Cardiolipin Biosynthesis CL(i-12:0/i-17:0/a-13:0/i-18:0) (SMP52708); Cardiolipin Biosynthesis CL(i-12:0/i-17:0/a-13:0/i-19:0) (SMP52709); Cardiolipin Biosynthesis CL(i-12:0/i-17:0/a-13:0/i-20:0) (SMP52710); Cardiolipin Biosynthesis CL(i-12:0/i-17:0/a-13:0/i-21:0) (SMP52711); Cardiolipin Biosynthesis CL(i-12:0/i-17:0/a-13:0/i-22:0) (SMP52712); Cardiolipin Biosynthesis CL(i-12:0/i-17:0/a-13:0/i-24:0) (SMP52713); Cardiolipin Biosynthesis CL(i-12:0/i-17:0/a-15:0/18:2(9Z,11Z)) (SMP52714); Cardiolipin Biosynthesis CL(i-12:0/i-17:0/a-15:0/a-13:0) (SMP52715); Cardiolipin Biosynthesis CL(i-12:0/i-17:0/a-15:0/a-15:0) (SMP52716); Cardiolipin Biosynthesis CL(i-12:0/i-17:0/a-15:0/a-17:0) (SMP52717); Cardiolipin Biosynthesis CL(i-12:0/i-17:0/a-15:0/a-21:0) (SMP52718); Cardiolipin Biosynthesis CL(i-12:0/i-17:0/a-15:0/a-25:0) (SMP52719); Cardiolipin Biosynthesis CL(i-12:0/i-17:0/a-15:0/i-12:0) (SMP52720); Cardiolipin Biosynthesis CL(i-12:0/i-17:0/a-15:0/i-13:0) (SMP52721); Cardiolipin Biosynthesis CL(i-12:0/i-17:0/a-15:0/i-14:0) (SMP52722); Cardiolipin Biosynthesis CL(i-12:0/i-17:0/a-15:0/i-15:0) (SMP52723); Cardiolipin Biosynthesis CL(i-12:0/i-17:0/a-15:0/i-16:0) (SMP52724); Cardiolipin Biosynthesis CL(i-12:0/i-17:0/a-15:0/i-17:0) (SMP52725); Cardiolipin Biosynthesis CL(i-12:0/i-17:0/a-15:0/i-18:0) (SMP52726); Cardiolipin Biosynthesis CL(i-12:0/i-17:0/a-15:0/i-19:0) (SMP52727); Cardiolipin Biosynthesis CL(i-12:0/i-17:0/a-15:0/i-20:0) (SMP52728); Cardiolipin Biosynthesis CL(i-12:0/i-17:0/a-15:0/i-21:0) (SMP52729); Cardiolipin Biosynthesis CL(i-12:0/i-17:0/a-15:0/i-22:0) (SMP52730); Cardiolipin Biosynthesis CL(i-12:0/i-17:0/a-15:0/i-24:0) (SMP52731); Cardiolipin Biosynthesis CL(i-12:0/i-17:0/a-17:0/18:2(9Z,11Z)) (SMP52732); Cardiolipin Biosynthesis CL(i-12:0/i-17:0/a-17:0/a-13:0) (SMP52733); Cardiolipin Biosynthesis CL(i-12:0/i-17:0/a-17:0/a-15:0) (SMP52734); Cardiolipin Biosynthesis CL(i-12:0/i-17:0/a-17:0/a-17:0) (SMP52735); Cardiolipin Biosynthesis CL(i-12:0/i-17:0/a-17:0/a-21:0) (SMP52736); Cardiolipin Biosynthesis CL(i-12:0/i-17:0/a-17:0/a-25:0) (SMP52737); Cardiolipin Biosynthesis CL(i-12:0/i-17:0/a-17:0/i-12:0) (SMP52738); Cardiolipin Biosynthesis CL(i-12:0/i-17:0/a-17:0/i-13:0) (SMP52739); Cardiolipin Biosynthesis CL(i-12:0/i-17:0/a-17:0/i-14:0) (SMP52740); Cardiolipin Biosynthesis CL(i-12:0/i-17:0/a-17:0/i-15:0) (SMP52741); Cardiolipin Biosynthesis CL(i-12:0/i-17:0/a-17:0/i-16:0) (SMP52742); Cardiolipin Biosynthesis CL(i-12:0/i-17:0/a-17:0/i-17:0) (SMP52743); Cardiolipin Biosynthesis CL(i-12:0/i-17:0/a-17:0/i-18:0) (SMP52744); Cardiolipin Biosynthesis CL(i-12:0/i-17:0/a-17:0/i-19:0) (SMP52745); Cardiolipin Biosynthesis CL(i-12:0/i-17:0/a-17:0/i-20:0) (SMP52746); Cardiolipin Biosynthesis CL(i-12:0/i-17:0/a-17:0/i-21:0) (SMP52747); Cardiolipin Biosynthesis CL(i-12:0/i-17:0/a-17:0/i-22:0) (SMP52748); Cardiolipin Biosynthesis CL(i-12:0/i-17:0/a-17:0/i-24:0) (SMP52749); Cardiolipin Biosynthesis CL(i-12:0/i-17:0/a-21:0/18:2(9Z,11Z)) (SMP52750); Cardiolipin Biosynthesis CL(i-12:0/i-17:0/a-21:0/a-13:0) (SMP52751); Cardiolipin Biosynthesis CL(i-12:0/i-17:0/a-21:0/a-15:0) (SMP52752); Cardiolipin Biosynthesis CL(i-12:0/i-17:0/a-21:0/a-17:0) (SMP52753); Cardiolipin Biosynthesis CL(i-12:0/i-17:0/a-21:0/a-21:0) (SMP52754); Cardiolipin Biosynthesis CL(i-12:0/i-17:0/a-21:0/a-25:0) (SMP52755); Cardiolipin Biosynthesis CL(i-12:0/i-17:0/a-21:0/i-12:0) (SMP52756); Cardiolipin Biosynthesis CL(i-12:0/i-17:0/a-21:0/i-13:0) (SMP52757); Cardiolipin Biosynthesis CL(i-12:0/i-17:0/a-21:0/i-14:0) (SMP52758); Cardiolipin Biosynthesis CL(i-12:0/i-17:0/a-21:0/i-15:0) (SMP52759); Cardiolipin Biosynthesis CL(i-12:0/i-17:0/a-21:0/i-16:0) (SMP52760); Cardiolipin Biosynthesis CL(i-12:0/i-17:0/a-21:0/i-17:0) (SMP52761); Cardiolipin Biosynthesis CL(i-12:0/i-17:0/a-21:0/i-18:0) (SMP52762); Cardiolipin Biosynthesis CL(i-12:0/i-17:0/a-21:0/i-19:0) (SMP52763); Cardiolipin Biosynthesis CL(i-12:0/i-17:0/a-21:0/i-20:0) (SMP52764); Cardiolipin Biosynthesis CL(i-12:0/i-17:0/a-21:0/i-21:0) (SMP52765); Cardiolipin Biosynthesis CL(i-12:0/i-17:0/a-21:0/i-22:0) (SMP52766); Cardiolipin Biosynthesis CL(i-12:0/i-17:0/a-21:0/i-24:0) (SMP52767)

Protein: Phosphatidate cytidylyltransferase 2 (gene CDS2, UniProt O95674, HMDBP00746, locus 20p13); also called CDP-DAG synthase 2, CDP-DG synthase 2, CDP-diacylglycerol synthase 2, CDP-diglyceride pyrophosphorylase 2, CDP-diglyceride synthase 2, CDS 2, CTP:phosphatidate cytidylyltransferase 2 (part 57 of 91)